One subsystem of 1290427.3 (emmamglass/PATHGENN), a genome-scale metabolic model of Rickettsia prowazekii str. NMRC Madrid E: 5 reactions and 6 genes.
The model file names no subsystems; reactions are grouped by the subsystem or pathway that their identifiers have in BiGG, VMH, KEGG or MetaCyc, so a group may be only a fragment of its pathway.
Identifiers like rpr:RP440 are KEGG genes, often of other species, which seem to stand in for this genome's matching genes.

- NAD + ATP <-> NADP + ADP + H+ in the cytosol. Rxnbwi-19.X (EC 2.7.1.23), encoded by rpr:RP440.
- NAD + NADPH <-> NADH + NADP in the cytosol. Nad(P)(+) Transhydrogenase (B-Specific) (EC 1.6.1.1, 1.6.1.2, 1.6.1.3), encoded by rpr:RP862 or rpr:RP074 or rpr:RP863.
- Nicotinamide ribonucleotide + ATP <-> NAD + PPi in the cytosol. Atp:Nicotinamide-Nucleotide Adenylyltransferase, Nucleus (EC 2.7.7.1, 2.7.7.18), encoded by bex:A11Q_2530.
- ATP + Nicotinate ribonucleotide -> Deamido-NAD + PPi in the cytosol. Atp:Nicotinamide-Nucleotide Adenylyltransferase, Nucleus (EC 2.7.7.1, 2.7.7.18), encoded by bex:A11Q_2530.
- Iminoaspartate + Glycerone-phosphate -> Quinolinate + 2 H2O + Phosphate + H+ in the cytosol. Quinolinate Synthase (EC 2.5.1.72), encoded by saga:M5M_19155.

Subsystem: Nicotinate and nicotinamide metabolism